O-glycan metabolism in an organism or community that the file does not name
Subsystem of universal_model_io (krotlkpt/D_glgC_FBA), a genome-scale metabolic model of an organism or community that the file does not name. It holds 3 reactions.
The model file names no subsystems; reactions are grouped by the subsystem or pathway that their identifiers have in BiGG, VMH, KEGG or MetaCyc, so a group may be only a fragment of its pathway.

reaction | equation | compartment | EC | gene rule | PMID
HMR_7180: Beta-1, 3-Galactosyl-O-Glycosyl-Glycoprotein Beta-1, 6-N-Acetylglucosaminyltransferase | Tn antigen g + UDP-N-acetyl-D-glucosamine => (GalNAc)1 (GlcNAc)1 (Ser/Thr)1 + UDP C9H11N2O12P2 | Golgi apparatus | - | - | -
HMR_7181: HMR 7181 | (GalNAc)1 (GlcNAc)1 (Ser/Thr)1 + UDPgalactose => (Gal)1 (GalNAc)1 (GlcNAc)1 (Ser/Thr)1 + UDP C9H11N2O12P2 | Golgi apparatus | - | - | -
HMR_7197: HMR 7197 | L-Serine => Protein-linked serine residue (glycosaminoglycan attachment site) + H2O | cytosol | - | - | -